Organism: Escherichia coli (strain ATCC 8739 / DSM 1576 / Crooks)
Category: Metabolite Pathway / Metabolic
Propagated by homology from SMP0641431

Summary
Phospholipids are membrane components in E. coli. The major phospholipids of E. coli are phosphatidylethanolamine, phosphatidylglycerol, and cardiolipin. All phospholipids contain sn-glycerol-3-phosphate esterified with fatty acids at the sn-1 and sn-2 positions. The reaction starts from a glycerone phosphate (dihydroxyacetone phosphate) produced in glycolysis. The glycerone phosphate is transformed into an sn-glycerol 3-phosphate (glycerol 3 phosphate) by NADPH-driven glycerol-3-phosphate dehydrogenase. sn-Glycerol 3-phosphate is transformed to a 1-acyl-sn-glycerol 3-phosphate (lysophosphatidic acid). This can be achieved by an sn-glycerol-3-phosphate acyltransferase that interacts either with a long-chain acyl-CoA or with an acyl-[acp]. The 1-acyl-sn-glycerol 3-phosphate is transformed into a 1,2-diacyl-sn-glycerol 3-phosphate (phosphatidic acid) through a 1-acylglycerol-3-phosphate O-acyltransferase. This compound is then converted into a CPD-diacylglycerol through a CTP phosphatidate cytididyltransferase. CPD-diacylglycerol can be transformed either into an L-1-phosphatidylserine or an L-1-phosphatidylglycerol-phosphate through a phosphatidylserine synthase or a phosphatidylglycerophosphate synthase, respectively. The L-1-phosphatidylserine transforms into L-1-phosphatidylethanolamine through a phosphatidylserine decarboxylase. On the other hand, L-1-phosphatidylglycerol-phosphate gets transformed into an L-1-phosphatidyl-glycerol through a phosphatidylglycerophosphatase. These 2 products combine to produce a cardiolipin and an ethanolamine. The L-1 phosphatidyl-glycerol can also interact with cardiolipin synthase resulting in a glycerol and a cardiolipin.

References
PMID 8041620, PMID 9278503, PMID 16738553, PMID 10074094, PMID 6251087, PMID 6997313, PMID 1557036, PMID 2995358, PMID 2002065, PMID 9205837, PMID 3042771, PMID 7610040, PMID 2846511, PMID 8940025, PMID 9097039, PMID 2846510, PMID 8905232

Pathway: Cardiolipin Biosynthesis CL(16:0/17:0cycw7/16:0/17:0cycw7) (SMP0669183)